Path2Models BMID000000140288: D-Alanine metabolism
Organism: Mesorhizobium sp. (strain BNC1)
3 reactions and 9 genes.
The model assigns no subsystems; reactions are grouped by the KEGG pathway of their KEGG reaction, so a group may be only a fragment of its pathway. Arrows are two-way because the pipeline did not curate directions.

- H(+) + D-alanyl-D-alanine + ADP + phosphate <-> 2 D-alanine zwitterion + ATP in the intracellular. D-alanine:D-alanine ligase (ADP-forming) (EC 6.3.2.4), encoded by Meso_2004 or MetaCyc_GI09_2038_MONOMER.
- pyruvate + D-glutamate <-> D-alanine zwitterion + 2-oxoglutarate in the intracellular. D-Alanine:2-oxoglutarate aminotransferase (EC 2.6.1.21), encoded by Meso_1614 or Meso_2359 or MetaCyc_GI09_1641_MONOMER.
- D-alanine zwitterion <-> L-alanine zwitterion in the intracellular. alanine racemase (EC 5.1.1.1), encoded by Meso_0396 or Meso_0986 or MetaCyc_GI09_402_MONOMER or MetaCyc_GI09_997_MONOMER.

Genes: Meso_2004, MetaCyc_GI09_2038_MONOMER, Meso_1614, Meso_2359, MetaCyc_GI09_1641_MONOMER, Meso_0396, Meso_0986, MetaCyc_GI09_402_MONOMER, MetaCyc_GI09_997_MONOMER